One subsystem of Arnold2014_WT_cold_Loopless_Rmin (HAHerrmann/FluxSamplingCol0Fum2), a genome-scale metabolic model of Arabidopsis thaliana: 7 reactions and 8 genes.

- ATP + Acetylglutamate → ADP + Acetylglutamate 5-phosphate in the chloroplast. A-Glu kinase (EC 2.7.2.8), encoded by 6*(NAGK). Closed in the default model.
- NADPH + Acetylglutamate 5-phosphate + H+, proton → NADP+ + Acetylglutamate 5-semialdehyde + Orthophosphate in the chloroplast. A-GluP reductase (EC 1.2.1.38), encoded by AT2G19940. Closed in the default model.
- Acetylglutamate 5-semialdehyde + Glutamate → Acetylornithine + alpha-Ketoglutarate, 2-Oxoglutarate in the chloroplast. A-Orn transaminase (EC 2.6.1.11), encoded by WIN1. Closed in the default model.
- Acetylornithine + Glutamate → Ornithine + Acetylglutamate in the chloroplast. A-Orn:A-Glu acetyltransferase (EC 2.3.1.35), encoded by AT2G37500. Closed in the default model.
- Ornithine + Carbamoyl phosphate + H+, proton ⇌ Citrulline + Orthophosphate in the chloroplast. Orn carbamoyltransferase (EC 2.1.3.3), encoded by OTC.
- Citrulline + Aspartate + ATP → Diphosphate, Pyrophosphate + 3 H+, proton + Adenosine 5-phosphate + Argininosuccinate in the chloroplast. Arg-SCA synthase (EC 6.3.4.5), encoded by AT4G24830.
- Argininosuccinate → Fumarate + Arginine in the chloroplast. Arg-SCA lyase (EC 4.3.2.1), encoded by AT5G10920.

Genes: 6*, NAGK, AT2G19940, WIN1, AT2G37500, OTC, AT4G24830, AT5G10920

Subsystem: arginine synthesis